AGORA2 Yersinia enterocolitica IP2222: Glutathione metabolism
Organism: Yersinia enterocolitica IP2222
12 reactions and 22 genes.

- L-3-Cyanoalanine + L-glutamate + H+ <=> gamma-Glutamyl-beta-cyanoalanine + H2O in the cytosol. (5-Glutamyl)-peptide:amino-acid 5-glutamyltransferase (EC 2.3.2.2), encoded by YEPO36_RS03065 or WP_019082489.1 or YEPO36_RS03415.
- L-3-Cyanoalanine + L-glutamate + 2 H+ => gamma-Glutamyl-3-aminopropiononitrile + CO2 + H2O in the cytosol. (5-Glutamyl)-peptide:amino-acid 5-glutamyltransferase (EC 2.3.2.2), encoded by WP_019082489.1 or YEPO36_RS03065 or YEPO36_RS03415.
- L-cysteinylglycine + H2O => L-cysteine + Glycine in the cytosol. Alanyl Aminopeptidase (Cys-Gly) (EC 3.4.11.1, 3.4.11.2, 3.4.11.23, 3.4.13.-, 3.4.13.18), encoded by (YEPO36_RS02775 or YEPO36_RS02770 or YEPO36_RS01825) or YEPO36_RS19640 or YEPO36_RS07615 or YEPO36_RS11940 or YEPO36_RS03245 or YEPO36_RS14670 or WP_019079708.1.
- ATP + L-cysteine + L-glutamate => ADP + gamma-L-Glutamyl-L-cysteine + H+ + phosphate in the cytosol. Gamma-Glutamylcysteine Synthetase (EC 6.3.2.2), encoded by YEPO36_RS15990 or WP_032901940.1.
- ATP + gamma-L-Glutamyl-L-cysteine + Glycine => ADP + Reduced glutathione + H+ + phosphate in the cytosol. Glutathione Synthetase (EC 6.3.2.3), encoded by YEPO36_RS02010.
- 15(S)-HPETE(1-) + 2 Reduced glutathione <=> Oxidized glutathione + H2O + (15S)-15-Hydroxy-5,8,11-cis-13-trans-eicosatetraenoate in the cytosol. Glutathione: 15-HPETE oxidoreductase, encoded by WP_019083039.1 or YEPO36_RS08225.
- 2 Reduced glutathione + NADP+ <=> Oxidized glutathione + H+ + NADPH in the cytosol. glutathione disulfide reductase (EC 1.8.1.7), encoded by YEPO36_RS18700.
- 2 Reduced glutathione + Hydrogen peroxide => Oxidized glutathione + 2 H2O in the cytosol. Glutathione Peroxidase (EC 1.11.1.9), encoded by (YEPO36_RS08225 or WP_019083039.1) or (WP_019083039.1 or YEPO36_RS08225).
- (gamma-Glutamylcysteine)n-glycine + Reduced glutathione <=> [Glu(-Cys)]n+1-Gly + Glycine in the cytosol. Glutathione:poly(4-glutamyl-cysteinyl)glycine 4-glutamylcysteinyltransferase, encoded by WP_019082529.1.
- gamma-L-Glutamyl-L-cysteine => 5-oxoprolinate + L-cysteine in the cytosol. (5-L-Glutamyl)-L-Amino-Acid 5-Glutamyltransferase (Cyclizing) (EC 2.3.2.4), encoded by WP_019080701.1.
- L-cysteinylglycine + L-glutamate => Reduced glutathione + H2O in the cytosol. Gamma-glutamyltransferase (EC 2.3.2.2), encoded by YEPO36_RS03415 or WP_019082489.1 or YEPO36_RS03065.
- N1,N8-Bis(glutathionyl)spermidine + Hydroperoxide <=> H2O + ROH + Trypanothione disulfide in the cytosol. trypanothione:hydroperoxide oxidoreductase, encoded by WP_004707520.1 or WP_005172369.1.